Path2Models BMID000000140669: Nicotinate and nicotinamide metabolism
Organism: Acaryochloris marina (strain MBIC 11017)
20 reactions and 26 genes.
The model assigns no subsystems; reactions are grouped by the KEGG pathway of their KEGG reaction, so a group may be only a fragment of its pathway. Arrows are two-way because the pipeline did not curate directions.

1. L-aspartate:oxygen oxidoreductase, EC 1.4.3.16
   H(+) + hydrogen peroxide + Iminoaspartate <=> dioxygen + L-aspartate(1-)  (intracellular)
   Genes: AM1_3965 or MetaCyc_GCZJ_3952_MONOMER

2. L-aspartate:NADP+ oxidoreductase (deaminating), EC 1.4.1.21
   H(+) + H(+) + Iminoaspartate + NADPH <=> L-aspartate(1-) + NADP(+)  (intracellular)
   Genes: AM1_3965

3. L-aspartate:NAD+ oxidoreductase (deaminating), EC 1.4.1.21
   H(+) + H(+) + NADH(2-) + Iminoaspartate <=> L-aspartate(1-) + NAD(+)  (intracellular)
   Genes: AM1_3965

4. Deamido-NAD+:L-glutamine amido-ligase (AMP-forming), EC 6.3.1.5, 6.3.5.1
   H2O + ATP + deamido-NAD(2-) + L-glutamine zwitterion <=> H(+) + diphosphate(3-) + AMP + NAD(+) + L-glutamate  (intracellular)
   Genes: AM1_4899 or MetaCyc_GCZJ_4886_MONOMER

5. ATP:nicotinamide-nucleotide adenylyltransferase, EC 2.7.7.1, 2.7.7.18
   H(+) + ATP + beta-nicotinamide D-ribonucleotide <=> diphosphate(3-) + NAD(+)  (intracellular)
   Genes: AM1_4897

6. ATP:NAD+ 2'-phosphotransferase, EC 2.7.1.23
   H(+) + NADP(+) + ADP <=> ATP + NAD(+)  (intracellular)
   Genes: AM1_0782 or AM1_1113 or AM1_4347 or AM1_4348 or MetaCyc_GCZJ_774_MONOMER or MetaCyc_GCZJ_1103_MONOMER

7. NADPH:NAD+ oxidoreductase, EC 1.6.1.1, 1.6.1.2
   NADPH + NAD(+) <=> NADH(2-) + NADP(+)  (intracellular)
   Genes: AM1_4347 or AM1_4348 or AM1_0782 or AM1_1113 or MetaCyc_GCZJ_4334_MONOMER or MetaCyc_GCZJ_4335_MONOMER

8. NADP+ 2'-phosphohydrolase, EC 3.1.3.-
   H2O + NADP(+) <=> NAD(+) + phosphate  (intracellular)

9. deamido-NAD+:ammonia ligase (AMP-forming), EC 6.3.1.5, 6.3.5.1
   H(+) + diphosphate(3-) + AMP + NAD(+) <=> NH4(+) + ATP + deamido-NAD(2-)  (intracellular)
   Genes: AM1_4899 or MetaCyc_GCZJ_4886_MONOMER

10. ATP:nicotinamide-nucleotide adenylyltransferase, EC 2.7.7.1, 2.7.7.18
   H(+) + nicotinate beta-D-ribonucleotide + ATP <=> diphosphate(3-) + deamido-NAD(2-)  (intracellular)
   Genes: AM1_4897 or MetaCyc_GCZJ_4884_MONOMER

11. Nicotinate-nucleotide:pyrophosphate phosphoribosyltransferase (carboxylating), EC 2.4.2.19
   2 H(+) + 5-phosphoribosyl diphosphate + quinolinate(2-) <=> diphosphate(3-) + CO(2) + nicotinate beta-D-ribonucleotide  (intracellular)
   Genes: AM1_4618 or MetaCyc_GCZJ_4605_MONOMER

12. Nicotinate D-ribonucleotide phosphohydrolase, EC 3.1.3.5
   nicotinate beta-D-ribonucleotide + H2O <=> beta-D-ribosylnicotinate + phosphate  (intracellular)
   Genes: AM1_2650 or AM1_6052

13. Nicotinate D-ribonucleotide:diphosphate phosphoribosyltransferase, EC 2.4.2.11
   H(+) + nicotinate + 5-phosphoribosyl diphosphate <=> diphosphate(3-) + nicotinate beta-D-ribonucleotide  (intracellular)
   Genes: AM1_4896 or MetaCyc_GCZJ_4883_MONOMER

14. Nicotinamide-D-ribonucleotide amidohydrolase, EC 3.5.1.42
   H2O + beta-nicotinamide D-ribonucleotide <=> NH4(+) + nicotinate beta-D-ribonucleotide  (intracellular)
   Genes: MetaCyc_GCZJ_1932_MONOMER

15. Nicotinamide amidohydrolase, EC 3.5.1.19
   H2O + nicotinamide <=> NH4(+) + nicotinate  (intracellular)
   Genes: MetaCyc_GCZJ_2023_MONOMER or MetaCyc_GCZJ_5615_MONOMER

16. NAD+ phosphohydrolase, EC 3.6.1.22, 3.6.1.9, 6.5.1.2
   H2O + NAD(+) <=> 2 H(+) + AMP + beta-nicotinamide D-ribonucleotide  (intracellular)
   Genes: MetaCyc_GCZJ_1867_MONOMER

17. Nicotinamide ribonucleotide phosphohydrolase, EC 3.1.3.5
   H2O + beta-nicotinamide D-ribonucleotide <=> beta-nicotinamide D-riboside + phosphate  (intracellular)
   Genes: AM1_2650 or AM1_6052 or MetaCyc_GCZJ_1867_MONOMER

18. Nicotinamide D-ribonucleotide phosphoribohydrolase, EC 3.2.2.14
   H2O + beta-nicotinamide D-ribonucleotide <=> H(+) + nicotinamide + D-ribose 5-phosphate  (intracellular)

19. NAD nucleosidase, mitochondrial, EC 3.2.2.5, 3.2.2.6, 3.5.1.-
   H2O + NAD(+) <=> H(+) + nicotinamide + ADP-D-ribose  (intracellular)

20. glycerone phosphate:iminosuccinate alkyltransferase (cyclizing), EC 2.5.1.72
   Iminoaspartate + glycerone phosphate <=> 2 H2O + quinolinate(2-) + phosphate  (intracellular)
   Genes: AM1_1068 or MetaCyc_GCZJ_1058_MONOMER